211110.3 (emmamglass/PATHGENN): Terpenoid backbone biosynthesis
Organism: Streptococcus agalactiae NEM316
13 reactions and 11 genes.
The model file names no subsystems; reactions are grouped by the subsystem or pathway that their identifiers have in BiGG, VMH, KEGG or MetaCyc, so a group may be only a fragment of its pathway.
Identifiers like san:gbs0149 are KEGG genes, often of other species, which seem to stand in for this genome's matching genes.

1. Cdp-Me Kinase, EC 2.7.1.148
   4--cytidine5-diphospho-2-C-methyl-D-erythritol + ATP <=> 2-phospho-4--cytidine5-diphospho-2-C-methyl-D-erythritol + ADP + H+  (cytosol)
   Genes: san:gbs0149

2. (E)-4-hydroxy-3-methylbut-2-en-1-yl diphosphate reductase, EC 1.17.1.2
   1-Hydroxy-2-methyl-2-butenyl 4-diphosphate + NADH + H+ => DMAPP + H2O + NAD  (cytosol)
   Genes: piv:NCTC13079_00754

3. Isopentenylpyrophosphate Isomerase, EC 5.3.3.2
   Isopentenyldiphosphate <=> DMAPP  (cytosol)
   Genes: lge:C269_01430 or san:gbs1393

4. (2E,6E)-farnesyl diphosphate synthetase, EC 2.5.1.1
   Isopentenyldiphosphate + DMAPP => PPi + H+ + Geranyldiphosphate  (cytosol)
   Genes: sag:SAG0498

5. (2E,6E)-farnesyl diphosphate synthase, EC 2.5.1.10
   Geranyldiphosphate + Isopentenyldiphosphate => PPi + H+ + Farnesyldiphosphate  (cytosol)
   Genes: sag:SAG0498

6. Heppp Synthase, EC 2.5.1.30
   4 Isopentenyldiphosphate + Farnesyldiphosphate => all-trans-Heptaprenyl diphosphate + 4 PPi + 4 H+  (cytosol)
   Genes: san:gbs1783

7. Trans,Trans-Farnesyl-Diphosphate:Isopentenyl-Diphosphate Farnesyltranstransferase, EC 2.5.1.29
   Isopentenyldiphosphate + Farnesyldiphosphate => Geranylgeranyl diphosphate + PPi + H+  (cytosol)
   Genes: sag:SAG0498

8. (E)-4-hydroxy-3-methylbut-2-en-1-yl diphosphate reductase, EC 1.17.1.2
   NADPH + H+ + 1-Hydroxy-2-methyl-2-butenyl 4-diphosphate => H2O + NADP + Isopentenyldiphosphate  (cytosol)
   Genes: piv:NCTC13079_00754

9. Di-Trans,Poly-Cis-Decaprenyl-Diphosphate:Isopentenyl-Diphosphate, EC 2.5.1.31
   trans,trans,cis-Geranylgeranyl diphosphate + 7 Isopentenyldiphosphate => 7 PPi + 7 H+ + Bactoprenyl diphosphate  (cytosol)
   Genes: san:gbs1903

10. Atp:(R)-5-Phosphomevalonate Phosphotransferase, EC 2.7.4.2
   5-phosphomevalonate + ATP + H+ <=> ADP + 5-diphosphomevalonate  (cytosol)
   Genes: san:gbs1394

11. Atp:(R)-5-Diphosphomevalonate Carboxy-Lyase (Adding Atp; Isopentenyl-Diphosphate-Forming), EC 4.1.1.33
   5-diphosphomevalonate + ATP => Isopentenyldiphosphate + ADP + Phosphate + CO2  (cytosol)
   Genes: san:gbs1395

12. CAAX protease, EC 3.4.22.-, 3.4.24.84
   S-Farnesyl protein + H2O <=> Peptide + Protein C-terminal S-farnesyl-L-cysteine  (cytosol)
   Genes: ttr:Tter_1723

13. Hydroxymethylglutaryl-Coa Reductase, EC 1.1.1.88
   Mevalonic acid + 2 NAD + CoA <=> 2 NADH + 2 H+ + HMG-CoA  (cytosol)
   Genes: san:gbs1387